AGORA2 Citrobacter nov ERR2221352: Peptide metabolism
Organism: Citrobacter nov ERR2221352
18 reactions and 9 genes.

1. Hydrolysis of L-alanyl-L-aspartate (ALAASP1c), EC 3.4.11.23
   L-alanyl-L-aspartate + H2O <-> L-alanine + L-aspartate  (cytosol)
   Genes: ERR2221352.contigs.RAST.CDS.2351 or ERR2221352.contigs.RAST.CDS.2654 or ERR2221352.contigs.RAST.CDS.4430 or ERR2221352.contigs.RAST.CDS.1663 or ERR2221352.contigs.RAST.CDS.159 or ERR2221352.contigs.RAST.CDS.1747 or ERR2221352.contigs.RAST.CDS.692 or (ERR2221352.contigs.RAST.CDS.1032 or ERR2221352.contigs.RAST.CDS.4511 or ERR2221352.contigs.RAST.CDS.1747)

2. Hydrolysis of L-alanyl-L-glutamine (ALAGLN1c), EC 3.4.11.23
   L-alanyl-L-glutamine + H2O <-> L-alanine + L-glutamine  (cytosol)
   Genes: ERR2221352.contigs.RAST.CDS.2351 or ERR2221352.contigs.RAST.CDS.2654 or ERR2221352.contigs.RAST.CDS.4430 or ERR2221352.contigs.RAST.CDS.1663 or ERR2221352.contigs.RAST.CDS.159 or ERR2221352.contigs.RAST.CDS.1747 or ERR2221352.contigs.RAST.CDS.692 or (ERR2221352.contigs.RAST.CDS.1032 or ERR2221352.contigs.RAST.CDS.4511 or ERR2221352.contigs.RAST.CDS.1747)

3. Hydrolysis of L-alanyl-L-glutamate (ALAGLU1c), EC 3.4.11.23
   L-alanyl-L-glutamate + H2O <-> L-alanine + L-glutamate  (cytosol)
   Genes: ERR2221352.contigs.RAST.CDS.2351 or ERR2221352.contigs.RAST.CDS.2654 or ERR2221352.contigs.RAST.CDS.4430 or ERR2221352.contigs.RAST.CDS.1663 or ERR2221352.contigs.RAST.CDS.159 or ERR2221352.contigs.RAST.CDS.1747 or ERR2221352.contigs.RAST.CDS.692 or (ERR2221352.contigs.RAST.CDS.4511 or ERR2221352.contigs.RAST.CDS.1032 or ERR2221352.contigs.RAST.CDS.1747)

4. Hydrolysis of L-alanylglycine (ALAGLY1c), EC 3.4.11.23
   L-alanylglycine + H2O <-> L-alanine + Glycine  (cytosol)
   Genes: ERR2221352.contigs.RAST.CDS.2351 or ERR2221352.contigs.RAST.CDS.2654 or ERR2221352.contigs.RAST.CDS.4430 or ERR2221352.contigs.RAST.CDS.1663 or ERR2221352.contigs.RAST.CDS.159 or ERR2221352.contigs.RAST.CDS.1747 or ERR2221352.contigs.RAST.CDS.692 or (ERR2221352.contigs.RAST.CDS.4511 or ERR2221352.contigs.RAST.CDS.1032 or ERR2221352.contigs.RAST.CDS.1747)

5. Hydrolysis of L-alanyl-L-histidine (ALAHIS1c), EC 3.4.11.23
   L-alanyl-L-histidine + H2O <-> L-alanine + L-histidine  (cytosol)
   Genes: ERR2221352.contigs.RAST.CDS.2351 or ERR2221352.contigs.RAST.CDS.2654 or ERR2221352.contigs.RAST.CDS.4430 or ERR2221352.contigs.RAST.CDS.1663 or ERR2221352.contigs.RAST.CDS.159 or ERR2221352.contigs.RAST.CDS.1747 or ERR2221352.contigs.RAST.CDS.692 or (ERR2221352.contigs.RAST.CDS.1032 or ERR2221352.contigs.RAST.CDS.4511 or ERR2221352.contigs.RAST.CDS.1747)

6. Hydrolysis of L-alanyl-L-leucine (ALALEU1c), EC 3.4.11.23
   L-alanyl-L-leucine + H2O <-> L-alanine + L-leucine  (cytosol)
   Genes: ERR2221352.contigs.RAST.CDS.2351 or ERR2221352.contigs.RAST.CDS.2654 or ERR2221352.contigs.RAST.CDS.4430 or ERR2221352.contigs.RAST.CDS.1663 or ERR2221352.contigs.RAST.CDS.159 or ERR2221352.contigs.RAST.CDS.1747 or ERR2221352.contigs.RAST.CDS.692 or (ERR2221352.contigs.RAST.CDS.4511 or ERR2221352.contigs.RAST.CDS.1032 or ERR2221352.contigs.RAST.CDS.1747)

7. Hydrolysis of L-alanyl-L-threonine (ALATHR1c), EC 3.4.11.23
   L-alanyl-L-threonine + H2O <-> L-alanine + L-threonine  (cytosol)
   Genes: ERR2221352.contigs.RAST.CDS.2351 or ERR2221352.contigs.RAST.CDS.2654 or ERR2221352.contigs.RAST.CDS.4430 or ERR2221352.contigs.RAST.CDS.1663 or ERR2221352.contigs.RAST.CDS.159 or ERR2221352.contigs.RAST.CDS.1747 or ERR2221352.contigs.RAST.CDS.692 or (ERR2221352.contigs.RAST.CDS.1747 or ERR2221352.contigs.RAST.CDS.4511 or ERR2221352.contigs.RAST.CDS.1032)

8. Hydrolysis of L-methionyl-L-alanine (METALA1c), EC 3.4.11.23
   H2O + L-methionyl-L-alanine <-> L-alanine + L-methionine  (cytosol)
   Genes: ERR2221352.contigs.RAST.CDS.2351 or ERR2221352.contigs.RAST.CDS.2654 or ERR2221352.contigs.RAST.CDS.4430 or ERR2221352.contigs.RAST.CDS.1663 or ERR2221352.contigs.RAST.CDS.159 or ERR2221352.contigs.RAST.CDS.1747 or ERR2221352.contigs.RAST.CDS.692 or (ERR2221352.contigs.RAST.CDS.1747 or ERR2221352.contigs.RAST.CDS.1032 or ERR2221352.contigs.RAST.CDS.4511)

9. Hydrolysis of Glycyl-L-methionine (GLYMET1c), EC 3.4.11.23
   Glycyl-L-methionine + H2O <-> Glycine + L-methionine  (cytosol)
   Genes: ERR2221352.contigs.RAST.CDS.2351 or ERR2221352.contigs.RAST.CDS.2654 or ERR2221352.contigs.RAST.CDS.4430 or ERR2221352.contigs.RAST.CDS.1663 or ERR2221352.contigs.RAST.CDS.159 or ERR2221352.contigs.RAST.CDS.1747 or ERR2221352.contigs.RAST.CDS.692 or (ERR2221352.contigs.RAST.CDS.1032 or ERR2221352.contigs.RAST.CDS.4511 or ERR2221352.contigs.RAST.CDS.1747)

10. Hydrolysis of Glycyl-L-asparagine (GLYASN1c), EC 3.4.11.23
   Glycyl-L-asparagine + H2O <-> L-asparagine + Glycine  (cytosol)
   Genes: ERR2221352.contigs.RAST.CDS.2351 or ERR2221352.contigs.RAST.CDS.2654 or ERR2221352.contigs.RAST.CDS.4430 or ERR2221352.contigs.RAST.CDS.1663 or ERR2221352.contigs.RAST.CDS.159 or ERR2221352.contigs.RAST.CDS.1747 or ERR2221352.contigs.RAST.CDS.692 or (ERR2221352.contigs.RAST.CDS.1747 or ERR2221352.contigs.RAST.CDS.1032 or ERR2221352.contigs.RAST.CDS.4511)

11. Hydrolysis of Glycyl-L-aspartate (GLYASP1c), EC 3.4.11.23
   Glycyl-L-aspartate + H2O <-> L-aspartate + Glycine  (cytosol)
   Genes: ERR2221352.contigs.RAST.CDS.2351 or ERR2221352.contigs.RAST.CDS.2654 or ERR2221352.contigs.RAST.CDS.4430 or ERR2221352.contigs.RAST.CDS.1663 or ERR2221352.contigs.RAST.CDS.159 or ERR2221352.contigs.RAST.CDS.1747 or ERR2221352.contigs.RAST.CDS.692 or (ERR2221352.contigs.RAST.CDS.1747 or ERR2221352.contigs.RAST.CDS.1032 or ERR2221352.contigs.RAST.CDS.4511)

12. Hydrolysis of Glycyl-L-glutamine (GLYGLN1c), EC 3.4.11.23
   Glycyl-L-glutamine + H2O <-> L-glutamine + Glycine  (cytosol)
   Genes: ERR2221352.contigs.RAST.CDS.2351 or ERR2221352.contigs.RAST.CDS.2654 or ERR2221352.contigs.RAST.CDS.4430 or ERR2221352.contigs.RAST.CDS.1663 or ERR2221352.contigs.RAST.CDS.159 or ERR2221352.contigs.RAST.CDS.1747 or ERR2221352.contigs.RAST.CDS.692 or (ERR2221352.contigs.RAST.CDS.4511 or ERR2221352.contigs.RAST.CDS.1032 or ERR2221352.contigs.RAST.CDS.1747)

13. Hydrolysis of Glycyl-L-glutamate (GLYGLU1c), EC 3.4.11.23
   Glycyl-L-glutamate + H2O <-> L-glutamate + Glycine  (cytosol)
   Genes: ERR2221352.contigs.RAST.CDS.2351 or ERR2221352.contigs.RAST.CDS.2654 or ERR2221352.contigs.RAST.CDS.4430 or ERR2221352.contigs.RAST.CDS.1663 or ERR2221352.contigs.RAST.CDS.159 or ERR2221352.contigs.RAST.CDS.1747 or ERR2221352.contigs.RAST.CDS.692 or (ERR2221352.contigs.RAST.CDS.1032 or ERR2221352.contigs.RAST.CDS.4511 or ERR2221352.contigs.RAST.CDS.1747)

14. Hydrolysis of Glycylleucine (GLYLEUHYDROc), EC 3.4.11.2
   Glycylleucine + H2O <-> Glycine + L-leucine  (cytosol)
   Genes: ERR2221352.contigs.RAST.CDS.2351 or ERR2221352.contigs.RAST.CDS.2654 or ERR2221352.contigs.RAST.CDS.4430 or ERR2221352.contigs.RAST.CDS.1663 or ERR2221352.contigs.RAST.CDS.159 or ERR2221352.contigs.RAST.CDS.1747 or ERR2221352.contigs.RAST.CDS.692 or (ERR2221352.contigs.RAST.CDS.1032 or ERR2221352.contigs.RAST.CDS.4511 or ERR2221352.contigs.RAST.CDS.1747)

15. Hydrolysis of Glycylphenylalanine (GLYPHEHYc), EC 3.4.11.2
   Glycylphenylalanine + H2O <-> Glycine + L-phenylalanine  (cytosol)
   Genes: ERR2221352.contigs.RAST.CDS.2351 or ERR2221352.contigs.RAST.CDS.2654 or ERR2221352.contigs.RAST.CDS.4430 or ERR2221352.contigs.RAST.CDS.1663 or ERR2221352.contigs.RAST.CDS.159 or ERR2221352.contigs.RAST.CDS.1747 or ERR2221352.contigs.RAST.CDS.692 or (ERR2221352.contigs.RAST.CDS.1747 or ERR2221352.contigs.RAST.CDS.1032 or ERR2221352.contigs.RAST.CDS.4511)

16. Hydrolysis of Prolylglycine (GLYPROPRO1c), EC 3.4.13.18
   Glycylproline + H2O <-> Glycine + L-proline  (cytosol)
   Genes: ERR2221352.contigs.RAST.CDS.2351 or ERR2221352.contigs.RAST.CDS.2654 or ERR2221352.contigs.RAST.CDS.4430 or ERR2221352.contigs.RAST.CDS.1663 or ERR2221352.contigs.RAST.CDS.159 or ERR2221352.contigs.RAST.CDS.1747 or ERR2221352.contigs.RAST.CDS.692 or (ERR2221352.contigs.RAST.CDS.1747 or ERR2221352.contigs.RAST.CDS.4511 or ERR2221352.contigs.RAST.CDS.1032)

17. Hydrolysis of Glycyl-L-tyrosine (GLYTYR1c), EC 3.4.11.23
   Glycyl-L-tyrosine + H2O <-> Glycine + L-tyrosine  (cytosol)
   Genes: ERR2221352.contigs.RAST.CDS.2351 or ERR2221352.contigs.RAST.CDS.2654 or ERR2221352.contigs.RAST.CDS.4430 or ERR2221352.contigs.RAST.CDS.1663 or ERR2221352.contigs.RAST.CDS.159 or ERR2221352.contigs.RAST.CDS.1747 or ERR2221352.contigs.RAST.CDS.692 or (ERR2221352.contigs.RAST.CDS.1747 or ERR2221352.contigs.RAST.CDS.4511 or ERR2221352.contigs.RAST.CDS.1032)

18. Gly-Cys aminopeptidase (AMPTASEGC)
   Gly-Cys + H2O -> L-cysteine + Glycine  (cytosol)
   Genes: ERR2221352.contigs.RAST.CDS.2351 or ERR2221352.contigs.RAST.CDS.2654 or ERR2221352.contigs.RAST.CDS.4430 or ERR2221352.contigs.RAST.CDS.1663 or ERR2221352.contigs.RAST.CDS.159 or ERR2221352.contigs.RAST.CDS.1747 or ERR2221352.contigs.RAST.CDS.692 or (ERR2221352.contigs.RAST.CDS.1032 or ERR2221352.contigs.RAST.CDS.4511 or ERR2221352.contigs.RAST.CDS.1747)